Peptidoglycan biosynthesis in Rickettsia felis (strain ATCC VR-1525 / URRWXCal2)
Subsystem of Path2Models BMID000000141066, a genome-scale metabolic model of Rickettsia felis (strain ATCC VR-1525 / URRWXCal2). It holds 13 reactions and 9 genes.
The model assigns no subsystems; reactions are grouped by the KEGG pathway of their KEGG reaction, so a group may be only a fragment of its pathway. Arrows are two-way because the pipeline did not curate directions.

reaction | equation | compartment | EC | gene rule | PMID
UDP-N-acetylmuramoyl-L-alanyl-D-glutamyl-meso-2,6-diaminoheptanedioate:D-alanyl-D-alanine ligase(ADP-forming) | H(+) + UDP-N-acetylmuramoyl-L-alanyl-D-glutamyl-6-carboxy-L-lysyl-D-alanyl-D-alanine + ADP + phosphate <=> UDP-N-acetylmuramoyl-L-alanyl-D-gamma-glutamyl-meso-2,6-diaminoheptanedioate(4-) + ATP + D-alanyl-D-alanine | intracellular | 6.3.2.10, 6.3.2.15 | RF_0369 | -
D-alanine:D-alanine ligase (ADP-forming) | H(+) + D-alanyl-D-alanine + ADP + phosphate <=> 2 D-alanine zwitterion + ATP | intracellular | 6.3.2.4 | RF_1035 | -
UDP-N-acetylmuramoyl-L-alanyl-D-glutamyl-L-lysine:alanyl-D-alanine ligase (ADP-forming) | H(+) + ADP + UDP-N-acetyl-alpha-D-muramoyl-L-alanyl-gamma-D-glutamyl-L-lysyl-D-alanyl-D-alanine + phosphate <=> ATP + D-alanyl-D-alanine + UDP-N-acetylmuramoyl-L-alanyl-D-gamma-glutamyl-L-lysine(3-) | intracellular | 6.3.2.10 | RF_0369 | -
UDP-N-acetylmuramoyl-L-alanyl-D-glutamate:(L)-meso-2,6-diaminoheptanedioate gamma-ligase (ADP-forming) | H(+) + UDP-N-acetylmuramoyl-L-alanyl-D-gamma-glutamyl-meso-2,6-diaminoheptanedioate(4-) + ADP + phosphate <=> ATP + meso-2,6-diaminopimelic acid dizwitterion + UDP-N-acetylmuramoyl-L-alanyl-D-glutamate(4-) | intracellular | 6.3.2.13 | RF_0368 | -
UDP-N-acetylmuramoyl-L-alanine:D-glutamate ligase(ADP-forming) | H(+) + ADP + phosphate + UDP-N-acetylmuramoyl-L-alanyl-D-glutamate(4-) <=> UDP-N-acetylmuramoyl-L-alaninate(3-) + ATP + D-glutamate | intracellular | 6.3.2.9 | RF_0634 | -
UDP-N-acetylmuramate:L-alanine ligase (ADP-forming) | H(+) + UDP-N-acetylmuramoyl-L-alaninate(3-) + ADP + phosphate <=> ATP + L-alanine zwitterion + UDP-N-acetyl-alpha-D-muramate | intracellular | 6.3.2.8 | RF_1037 | -
UDP-N-acetylmuramate:NADP+ oxidoreductase | H(+) + NADH(2-) + UDP-N-acetyl-3-O-(1-carboxylatovinyl)-alpha-D-glucosamine <=> UDP-N-acetyl-alpha-D-muramate + NAD(+) | intracellular | 1.1.1.158 | RF_1036 | -
UDP-N-acetylmuramate:NADP+ oxidoreductase | H(+) + UDP-N-acetyl-3-O-(1-carboxylatovinyl)-alpha-D-glucosamine + NADPH <=> NADP(+) + UDP-N-acetyl-alpha-D-muramate | intracellular | 1.1.1.158 | RF_1036 | -
UDP-N-acetyl-D-glucosamine:N-acetyl-alpha-D-muramyl(oyl-L-Ala-gamma-D-Glu-L-Lys-D-Ala-D-Ala)-diphosphoundecaprenol 4-beta-N-acetylglucosaminlytransferase | H(+) + undecaprenyldiphosphonato-N-acetyl-(N-acetylglucosaminyl)muramoyl-L-alanyl-gamma-D-glutamyl-L-lysyl-D-alanyl-D-alanine + UDP <=> undecaprenyldiphosphonato-N-acetylmuramoyl-L-alanyl-D-gamma-glutamyl-L-lysyl-D-alanyl-D-alanine + UDP-N-acetyl-alpha-D-glucosamine(2-) | intracellular | 2.4.1.227 | RF_0636 | -
UDPMurAc(oyl-L-Ala-D-gamma-Glu-L-Lys-D-Ala-D-Ala):undecaprenyl-phosphate phospho-N-acetylmuramoyl-pentapeptide-transferase | undecaprenyldiphosphonato-N-acetylmuramoyl-L-alanyl-D-gamma-glutamyl-L-lysyl-D-alanyl-D-alanine + UMP(2-) <=> UDP-N-acetyl-alpha-D-muramoyl-L-alanyl-gamma-D-glutamyl-L-lysyl-D-alanyl-D-alanine + ditrans,octacis-undecaprenyl phosphate | intracellular | 2.7.8.13 | RF_0370 | -
UDP-N-acetylmuramoyl-L-alanyl-gamma-D-glutamyl-meso-2,6-diaminopimeloyl-D-alanyl-D-alanine:undecaprenyl-phosphate phospho-N-acetylmuramoyl-pentapeptide-transferase | UDP-N-acetylmuramoyl-L-alanyl-D-glutamyl-6-carboxy-L-lysyl-D-alanyl-D-alanine + ditrans,octacis-undecaprenyl phosphate <=> N-acetylmuramoyl-L-alanyl-D-glutamyl-meso-2,6-diaminopimelyl-D-alanyl-D-alanine-diphosphoundecaprenol + UMP(2-) | intracellular | 2.7.8.13 | RF_0370 | -
UDP-N-acetyl-D-glucosamine:undecaprenyl-diphospho-N-acetylmuramoyl-L-alanyl-gamma-D-glutamyl-meso-2,6-diaminopimeloyl-D-alanyl-D-alanine 4-beta-N-acetylglucosaminlytransferase | H(+) + N-acetylmuramoyl-L-alanyl-D-glutamyl-meso-2,6-diaminopimelyl-D-alanyl-D-alanine-diphosphoundecaprenyl-N-acetylglucosamine + UDP <=> N-acetylmuramoyl-L-alanyl-D-glutamyl-meso-2,6-diaminopimelyl-D-alanyl-D-alanine-diphosphoundecaprenol + UDP-N-acetyl-alpha-D-glucosamine(2-) | intracellular | 2.4.1.227 | RF_0636 | -
Phosphoenolpyruvate:UDP-N-acetyl-D-glucosamine 1-carboxyvinyl-transferase | UDP-N-acetyl-alpha-D-glucosamine(2-) + phosphoenolpyruvate <=> UDP-N-acetyl-3-O-(1-carboxylatovinyl)-alpha-D-glucosamine + phosphate | intracellular | 2.5.1.7 | RF_0945 | -

Genes: RF_0369, RF_0368, RF_1037, RF_0634, RF_1035, RF_0945, RF_1036, RF_0636, RF_0370